One subsystem of Path2Models BMID000000141972, a genome-scale metabolic model of Halobacterium salinarum (strain ATCC 29341 / DSM 671 / R1): 8 reactions and 5 genes.
The model assigns no subsystems; reactions are grouped by the KEGG pathway of their KEGG reaction, so a group may be only a fragment of its pathway. Arrows are two-way because the pipeline did not curate directions.

1. L-Valine:pyruvate aminotransferase, EC 2.6.1.66
   3-methyl-2-oxobutanoate + L-alanine zwitterion <-> L-valine zwitterion + pyruvate  (intracellular)
   Genes: OE_RS01500 [OE1574F] or OE_RS08205 [OE3959R]

2. L-Valine:2-oxoglutarate aminotransferase, EC 2.6.1.42, 2.6.1.6
   3-methyl-2-oxobutanoate + L-glutamate <-> L-valine zwitterion + 2-oxoglutarate  (intracellular)
   Genes: OE_RS01500 [OE1574F] or OE_RS08205 [OE3959R] or MetaCyc_GJVF_1716_MONOMER

3. L-Isoleucine:2-oxoglutarate aminotransferase, EC 2.6.1.42, 2.6.1.67
   2-oxoglutarate + L-isoleucine zwitterion <-> (S)-3-methyl-2-oxovalerate + L-glutamate  (intracellular)
   Genes: OE_RS01500 [OE1574F] or OE_RS08205 [OE3959R] or MetaCyc_GJVF_1716_MONOMER

4. L-Isoleucine:NAD+ oxidoreductase(deaminating), EC 1.4.1.9
   H2O + L-isoleucine zwitterion + NAD(+) <-> H(+) + NADH(2-) + NH4(+) + (S)-3-methyl-2-oxovalerate  (intracellular)
   Genes: OE_RS01500 [OE1574F] or OE_RS08205 [OE3959R]

5. L-leucine:NAD+ oxidoreductase (deaminating), EC 1.4.1.9
   H(+) + NADH(2-) + NH4(+) + 4-methyl-2-oxopentanoate <-> L-leucine zwitterion + H2O + NAD(+)  (intracellular)
   Genes: OE_RS01500 [OE1574F] or OE_RS08205 [OE3959R]

6. L-Leucine:2-oxoglutarate aminotransferase, EC 2.6.1.42, 2.6.1.6, 2.6.1.67
   4-methyl-2-oxopentanoate + L-glutamate <-> L-leucine zwitterion + 2-oxoglutarate  (intracellular)
   Genes: OE_RS01500 [OE1574F] or OE_RS08205 [OE3959R] or MetaCyc_GJVF_1716_MONOMER

7. L-Valine:NAD+ oxidoreductase(deaminating), EC 1.4.1.23, 1.4.1.9
   H(+) + NADH(2-) + NH4(+) + 3-methyl-2-oxobutanoate <-> L-valine zwitterion + H2O + NAD(+)  (intracellular)
   Genes: OE_RS01500 [OE1574F] or OE_RS08205 [OE3959R]

8. L-threonine ammonia-lyase (2-oxobutanoate-forming), EC 4.3.1.19
   NH4(+) + 2-oxobutanoate <-> L-threonine zwitterion  (intracellular)
   Genes: ilvA [OE3931R] or MetaCyc_GJVF_1698_MONOMER

Genes: ilvA, MetaCyc_GJVF_1698_MONOMER, OE_RS01500, OE_RS08205, MetaCyc_GJVF_1716_MONOMER

Subsystem: Valine, leucine and isoleucine biosynthesis